Aminosugar metabolism in Escherichia coli MP021017 6
Subsystem of AGORA2 Escherichia coli MP021017 6, a genome-scale metabolic model of Escherichia coli MP021017 6, version 2.01. It holds 17 reactions and 30 genes.

1. N-Acetylneuraminate lyase (ACNML), EC 4.1.3.3
   N-acetylneuraminate → N-acetyl-D-mannosamine + Pyruvate  (cytosol)
   Genes: (WP_000224714.1 or ECMP0210176_RS18525) or (WP_000224714.1 or ECMP0210176_RS18525)

2. N-Acetyl-D-Mannosamine Kinase (AMANK), EC 2.7.1.60
   N-acetyl-D-mannosamine + ATP → N-acetyl-D-mannosamine 6-phosphate(2-) + ADP + H+  (cytosol)
   Genes: ECMP0210176_RS18510

3. N-acetylmannosamine 6-phosphate epimerase (AMANAPEr), EC 5.1.3.9
   N-acetyl-D-mannosamine 6-phosphate(2-) ⇌ N-acetyl-D-glucosamine 6-phosphate(2-)  (cytosol)
   Genes: ECMP0210176_RS18515

4. Phosphoacetylglucosamine Mutase (ACGAMPM), EC 5.4.2.3
   N-acetyl-D-glucosamine 6-phosphate(2-) ⇌ N-Acetyl-D-glucosamine 1-phosphate  (cytosol)
   Genes: WP_000090615.1 or WP_001412351.1 or ECMP0210176_RS00400

5. UDP-N-Acetylglucosamine Diphosphorylase (UAGDP), EC 2.7.7.23
   N-Acetyl-D-glucosamine 1-phosphate + H+ + UTP → Diphosphate + UDP-N-acetyl-alpha-D-glucosamine(2-)  (cytosol)
   Genes: 1116062.3.4292_5_4.peg

6. UDP-N-acetylglucosamine 2-epimerase (UAG2E), EC 5.1.3.14
   UDP-N-acetyl-alpha-D-glucosamine(2-) ⇌ UDP-N-acetyl-D-mannosamine  (cytosol)
   Genes: WP_001411839.1 or ECMP0210176_RS21700

7. UDP-N-acetyl-D-mannosamine oxidoreductase (UACMAMO), EC 1.1.1.336
   H2O + 2 NAD+ + UDP-N-acetyl-D-mannosamine → 3 H+ + 2 NADH + UDP-N-acetyl-D-mannosaminouronate  (cytosol)
   Genes: WP_000006625.1 or ECMP0210176_RS21705

8. UDP-N-acetyl-D-glucosamine 2-epimerase (Hydrolysis) (UAG2EMA), EC 3.2.1.183, 5.1.3.14, 5.1.3.7
   H2O + UDP-N-acetyl-alpha-D-glucosamine(2-) ⇌ N-acetyl-D-mannosamine + H+ + UDP  (cytosol)
   Genes: WP_001411839.1 or ECMP0210176_RS21700

9. N-Acetyl-D-mannosamine 6-phosphate hydrolase (AMAPH)
   N-acetyl-D-mannosamine + phosphate ⇌ N-acetyl-D-mannosamine 6-phosphate(2-) + H2O  (cytosol)
   Genes: WP_001301338.1

10. UDP-N-Acetylglucosamine 4-Epimerase (UAG4E), EC 5.1.3.7
   UDP-N-acetyl-alpha-D-glucosamine(2-) ⇌ UDP-N-acetyl-D-galactosamine(2-)  (cytosol)
   Genes: ECMP0210176_RS04030 or (ECMP0210176_RS11905 or WP_001265438.1 or ECMP0210176_RS04030)

11. UDP-N-acetylglucosamine acyltransferase (UAGAAT), EC 2.3.1.129
   (R)-3-Hydroxytetradecanoyl-[acyl-carrier protein] + UDP-N-acetyl-alpha-D-glucosamine(2-) ⇌ acyl carrier protein + UDP-3-O-(3-hydroxytetradecanoyl)-N-acetylglucosamine  (cytosol)
   Genes: ECMP0210176_RS01425 or WP_000565966.1

12. UDP-N-acetylglucosamine 1-carboxyvinyltransferase (EC 2.5.1.7) (UAGCVT_r)
   Phosphoenolpyruvate + UDP-N-acetyl-alpha-D-glucosamine(2-) ⇌ phosphate + UDP-N-acetyl-3-O-(1-carboxyvinyl)-D-glucosamine  (cytosol)
   Genes: ECMP0210176_RS18370 or WP_000357259.1

13. N-Acetylglucosamine-6-Phosphate Deacetylase (AGDC), EC 3.5.1.25
   N-acetyl-D-glucosamine 6-phosphate(2-) + H2O → Acetate + D-Glucosamine 6-phosphate  (cytosol)
   Genes: WP_000271163.1 or ECMP0210176_RS03430 or WP_001411367.1

14. Glucosamine-6-Phosphate Deaminase (G6PDA), EC 3.5.99.6
   D-Glucosamine 6-phosphate + H2O → D-Fructose 6-phosphate + Ammonium  (cytosol)
   Genes: WP_001686915.1 or ECMP0210176_RS03435 or ECMP0210176_RS21365 or WP_001237072.1

15. Glutamine-Fructose-6-Phosphate Transaminase (GF6PTA), EC 2.6.1.16
   D-Fructose 6-phosphate + L-glutamine → D-Glucosamine 6-phosphate + L-glutamate  (cytosol)
   Genes: 1116062.3.4291.peg

16. UDPglucosamine 4-epimerase (G4E)
   UDP-glucosamine ⇌ UDP-galactosamine  (cytosol)
   Genes: ECMP0210176_RS11905 or WP_001265438.1 or ECMP0210176_RS04030

17. Hexokinase (D-Glucosamine:ATP) (HEX10), EC 2.7.1.1, 2.7.1.8
   ATP + D-Glucosamine → ADP + D-Glucosamine 6-phosphate + H+  (cytosol)
   Genes: ECMP0210176_RS12625 or WP_001410542.1

Genes: WP_000090615.1, WP_001412351.1, ECMP0210176_RS00400, WP_000224714.1, ECMP0210176_RS18525, WP_000271163.1, ECMP0210176_RS03430, WP_001411367.1, ECMP0210176_RS18515, ECMP0210176_RS18510, WP_001301338.1, ECMP0210176_RS11905, WP_001265438.1, ECMP0210176_RS04030, WP_001686915.1, ECMP0210176_RS03435, ECMP0210176_RS21365, WP_001237072.1, 1116062.3.4291.peg, ECMP0210176_RS12625, WP_001410542.1, WP_000006625.1, ECMP0210176_RS21705, WP_001411839.1, ECMP0210176_RS21700, ECMP0210176_RS01425, WP_000565966.1, ECMP0210176_RS18370, WP_000357259.1, 1116062.3.4292_5_4.peg